D-Glutamine and D-glutamate metabolism in Spirochaetaceae bacterium
Subsystem of 1898206.0 (lanl/friendlyNets), a genome-scale metabolic model of Spirochaetaceae bacterium. It holds 3 reactions and 3 genes.
The model file names no subsystems; reactions are grouped by the subsystem or pathway that their identifiers have in BiGG, VMH, KEGG or MetaCyc, so a group may be only a fragment of its pathway.

1. UDP-N-acetylmuramate:L-alanine ligase (ADP-forming) (rxn02286_c0), EC 6.3.2.8
   UDP-MurNAc + ATP + L-Alanine → UDP-N-acetylmuramoyl-L-alanine + ADP + Phosphate + H+  (cytosol)
   Genes: UCF98198.1

2. UDP-N-acetylmuramoyl-L-alanine:D-glutamate ligase(ADP-forming) (rxn02008_c0), EC 6.3.2.9
   D-Glutamate + ATP + UDP-N-acetylmuramoyl-L-alanine → UDP-N-acetylmuramoyl-L-alanyl-D-glutamate + ADP + Phosphate + H+  (cytosol)
   Genes: UCF98452.1

3. glutamate racemase (rxn00193_c0), EC 5.1.1.3
   L-Glutamate ⇌ D-Glutamate  (cytosol)
   Genes: UCF98621.1

Genes: UCF98198.1, UCF98452.1, UCF98621.1